Phenylalanine metabolism in Enterococcus faecium UAA1007
Subsystem of AGORA2 Enterococcus faecium UAA1007, a genome-scale metabolic model of Enterococcus faecium UAA1007, version 2.01. It holds 11 reactions and 14 genes.

- D-Erythrose 4-phosphate + H2O + Phosphoenolpyruvate -> 2-Dehydro-3-deoxy-D-arabino-heptonate 7-phosphate + phosphate in the cytosol. 3-deoxy-D-arabino-heptulosonate 7-phosphate synthetase (EC 4.1.2.15), encoded by unknown genes and U9M_RS09340.
- 2-Dehydro-3-deoxy-D-arabino-heptonate 7-phosphate -> 3-Dehydroquinate + phosphate in the cytosol. 3-dehydroquinate synthase (EC 4.2.3.4), encoded by U9M_RS09345.
- 3-Dehydroquinate -> 3-Dehydroshikimate + H2O in the cytosol. 3-dehydroquinate dehydratase, irreversible (EC 4.2.1.10), encoded by U9M_RS12245.
- 3-Dehydroshikimate + H+ + NADPH <-> NADP+ + Shikimate in the cytosol. shikimate dehydrogenase (EC 1.1.1.25), encoded by U9M_RS10385.
- ATP + Shikimate -> ADP + H+ + Shikimate 5-phosphate in the cytosol. shikimate kinase (EC 2.7.1.71), encoded by 1158545.3.852_1.peg.
- Phosphoenolpyruvate + Shikimate 5-phosphate <-> 5-O-(1-Carboxyvinyl)-3-phosphoshikimate + phosphate in the cytosol. 3-phosphoshikimate 1-carboxyvinyltransferase (EC 2.5.1.19), encoded by 1158545.3.851_6.peg.
- 5-O-(1-Carboxyvinyl)-3-phosphoshikimate -> chorismate + phosphate in the cytosol. chorismate synthase (EC 4.2.3.5), encoded by 1158545.3.849_9.peg.
- chorismate -> Prephenate in the cytosol. chorismate mutase (EC 5.4.99.5), encoded by 1158545.3.202_10.peg.
- L-Arogenate + Oxaloacetate <-> L-aspartate + Prephenate in the cytosol. L-arogenate:2-oxoglutarate aminotransferase (EC 2.6.1.57), encoded by 1158545.3.1584_21.peg or 1158545.3.1746_21.peg or 1158545.3.2452_21.peg or 1158545.3.2523_18.peg or 1158545.3.2541_21.peg.
- H+ + Prephenate -> CO2 + H2O + keto-phenylpyruvate in the cytosol. prephenate dehydratase (EC 4.2.1.51), encoded by 1158545.3.853_13.peg.
- 2-Oxoglutarate + L-phenylalanine <-> L-glutamate + keto-phenylpyruvate in the cytosol. Phenylalanine Transaminase (EC 2.6.1.1, 2.6.1.42, 2.6.1.5, 2.6.1.57, 2.6.1.58, 2.6.1.9), encoded by 1158545.3.1584_21.peg or 1158545.3.1746_21.peg or 1158545.3.2452_21.peg or 1158545.3.2523_18.peg or 1158545.3.2541_21.peg.

Genes: 1158545.3.202_10.peg, 1158545.3.849_9.peg, U9M_RS09340, U9M_RS09345, U9M_RS12245, 1158545.3.1584_21.peg, 1158545.3.1746_21.peg, 1158545.3.2452_21.peg, 1158545.3.2523_18.peg, 1158545.3.2541_21.peg, 1158545.3.853_13.peg, 1158545.3.851_6.peg, U9M_RS10385, 1158545.3.852_1.peg